A KEGG organism pathway
Organism: Streptococcus gallolyticus subsp. gallolyticus ATCC BAA-2069 (Prokaryotes > Bacteria > Bacilli > Streptococcus)
The steps and any description are KEGG's general ones. This genome's genes are matched to them by orthology.
Only part of this genome's gene assignments is listed here.

## Reactions
- L-Alanine <=> D-Alanine (R00401, EC 5.1.1.1). Catalysed by alanine racemase: alr (SGGBAA2069_c18400).
- D-Alanine => D-Alanyl-D-alanine. ATP + 2 D-Alanine <=> ADP + Orthophosphate + D-Alanyl-D-alanine (R01150, EC 6.3.2.4). Catalysed by D-alanine-D-alanine ligase: ddl (SGGBAA2069_c05960).
- D-Alanine => O-D-Alanyl-poly(ribitol phosphate). ATP + D-Alanine + Poly(ribitol phosphate) <=> AMP + Diphosphate + O-D-Alanyl-poly(ribitol phosphate) (R02718, EC 6.1.1.13). Catalysed by D-alanine--poly(phosphoribitol) ligase subunit 1: dltA (SGGBAA2069_c20150); D-alanine--poly(phosphoribitol) ligase subunit 2: dltC (SGGBAA2069_c20130).
- D-Glutamate => UDP-N-acetylmuramoyl-L-alanyl-D-glutamate. ATP + UDP-N-acetylmuramoyl-L-alanine + D-Glutamate <=> ADP + Orthophosphate + UDP-N-acetylmuramoyl-L-alanyl-D-glutamate (R02783, EC 6.3.2.9). Catalysed by UDP-N-acetylmuramoylalanine--D-glutamate ligase: murD (SGGBAA2069_c05400).
- L-Glutamate <=> D-Glutamate (R00260, EC 5.1.1.3). Catalysed by glutamate racemase: murI (SGGBAA2069_c17650).
- meso-2,6-Diaminoheptanedioate => L-Lysine. meso-2,6-Diaminoheptanedioate <=> L-Lysine + CO2 (R00451, EC 4.1.1.20). Catalysed by diaminopimelate decarboxylase: lysA (SGGBAA2069_c17670).

This pathway is D-Amino acid metabolism - Streptococcus gallolyticus subsp. gallolyticus ATCC BAA-2069.
KEGG pathway sgg00470
Class: Metabolism > Metabolism of other amino acids
